One subsystem of OCT_reduced_model_CF_WT_P2_Bio141 (LewisLabUCSD/iCHO3K), a genome-scale metabolic model of an organism or community that the file does not name: 28 reactions and 27 genes.

1. fatty acid intracellular transport
   atp c10h12n5o13p3 [cytosol] + h2o [cytosol] + stearidonyl coenzyme a [cytosol] <=> H+ [cytosol] + phosphate [cytosol] + adp c10h12n5o10p2 [cytosol] + stearidonyl coenzyme a [peroxisome]
   Genes: Abcd1

2. transport of Alanine by y+LAT1 or y+LAT2 with co-transporter of h in small intestine and kidney
   l-argininium(1+) [cytosol] + H+ [extracellular space] + l-alanine [extracellular space] => H+ [cytosol] + l-alanine [cytosol] + l-argininium(1+) [extracellular space]
   Genes: (Slc3a2 and Slc7a6) or (Slc3a2 and Slc7a7)

3. Uptake of arachidate by the enterocytes
   atp c10h12n5o13p3 [cytosol] + CoA [cytosol] + arachidic acid [extracellular space] => amp c10h12n5o7p [cytosol] + diphosphate [cytosol] + arachidyl coenzyme a [cytosol]
   Genes: Slc27a1 or Slc27a2 or Slc27a3 or Slc27a4

4. transport of beta alanine into the intestinal cells by beta transport system
   2 sodium [extracellular space] + beta-alanine [extracellular space] + chloride [extracellular space] => beta-alanine [cytosol] + 2 sodium [cytosol] + chloride [cytosol]
   Genes: Slc6a6

5. transport of acetylcarnitine from peroxisomes to cytosol
   o acetylcarnitine c9h17no4 [peroxisome] <=> o acetylcarnitine c9h17no4 [cytosol]
   Genes: Slc25a20

6. transport of bytyrylcarnitine into mitochondrial matrix
   butyryl carnitine [cytosol] => butyryl carnitine [mitochondrion]
   Genes: Slc25a20

7. transport of butyryl carnitine in the mitochondrial matrix for final hydrolysis
   CoA + butyryl carnitine => l-carnitine + butanoyl-coa  (mitochondrion)
   Genes: Cpt2

8. production of octanoylcarnitine
   l-carnitine + octenoyl coenzyme a <=> CoA + octanoyl carnitine  (cytosol)
   Genes: Cpt1c or Cpt1a or Cpt1b

9. transport of dimethylnonanoylcarnitine from peroxisomes to cytosol
   4,8 dimethylnonanoyl carnitine [peroxisome] => 4,8 dimethylnonanoyl carnitine [cytosol]
   Genes: Slc25a20

10. CHOLESTTDe vesicular transport
   chsterol c [cytosol] <=> chsterol c [extracellular space]

11. transport of Glutamine by y+LAT1 or y+LAT2 with co-transporter of h in small intestine and kidney
   l-argininium(1+) [cytosol] + H+ [extracellular space] + l-glutamine [extracellular space] => H+ [cytosol] + l-glutamine [cytosol] + l-argininium(1+) [extracellular space]
   Genes: (Slc3a2 and Slc7a6) or (Slc3a2 and Slc7a7)

12. transport of (S)-3-Hydroxydecanoyl-CoA from mitochondria into the cytosol
   (s)-3-hydroxydecanoyl-coa [mitochondrion] <=> (s)-3-hydroxydecanoyl-coa [cytosol]
   Genes: Dbi

13. Transport of L-Histidine by y+LAT1 or y+LAT2 transporters in small intestine and kidney
   l-argininium(1+) [cytosol] + sodium [extracellular space] + l-histidine [extracellular space] => l-histidine [cytosol] + sodium [cytosol] + l-argininium(1+) [extracellular space]
   Genes: (Slc3a2 and Slc7a6) or (Slc7a7 and Slc3a2)

14. Transport of Histidine by y+LAT1 or y+LAT2 with co-transporter of h in small intestine and kidney
   l-argininium(1+) [cytosol] + H+ [extracellular space] + l-histidine [extracellular space] => H+ [cytosol] + l-histidine [cytosol] + l-argininium(1+) [extracellular space]
   Genes: (Slc3a2 and Slc7a6) or (Slc7a7 and Slc3a2)

15. transport of Methionine by y+LAT1 or y+LAT2 with co-transporter of h in small intestine and kidney
   l-argininium(1+) [cytosol] + H+ [extracellular space] + l-methionine [extracellular space] => H+ [cytosol] + l-methionine [cytosol] + l-argininium(1+) [extracellular space]
   Genes: (Slc3a2 and Slc7a6) or (Slc3a2 and Slc7a7)

16. transport of Phenylalanine by y+LAT1 or y+LAT2 with co-transporter of h in small intestine and kidney
   l-argininium(1+) [cytosol] + H+ [extracellular space] + l-phenylalanine [extracellular space] => H+ [cytosol] + l-phenylalanine [cytosol] + l-argininium(1+) [extracellular space]
   Genes: (Slc3a2 and Slc7a6) or (Slc3a2 and Slc7a7)

17. transport of palmitoyl coA into the enterocytes
   palmitoyl-coa (n-c16:0coa) [cytosol] <=> palmitoyl-coa (n-c16:0coa) [endoplasmic reticulum]
   Genes: Fabp1 or Fabp2 or Fabp3 or Fabp4 or Fabp5 or Fabp6 or Fabp7

18. uptake of Rtotal by enterocytes
   atp c10h12n5o13p3 [cytosol] + CoA [cytosol] + rtotal c [extracellular space] => amp c10h12n5o7p [cytosol] + diphosphate [cytosol] + rtotalcoa c [cytosol]
   Genes: Slc27a4

19. Rtotalcoatx
   rtotalcoa c [cytosol] <=> rtotalcoa [peroxisome]

20. transport of phytanoylcoa from cytosol to peroxisomes.
   atp c10h12n5o13p3 [cytosol] + h2o [cytosol] + phytanoyl-coa(4-) [cytosol] => H+ [cytosol] + phosphate [cytosol] + adp c10h12n5o10p2 [cytosol] + phytanoyl-coa(4-) [peroxisome]
   Genes: Abcd3

21. production of succinyl carnitine
   l-carnitine + succinyl-coa <=> CoA + succinyl carnitine  (peroxisome)
   Genes: Crot

22. transport of succinyl carnitine into cytosol
   succinyl carnitine [peroxisome] <=> succinyl carnitine [cytosol]
   Genes: Slc25a20

23. thioesterification of succinyl coa for release into cytosol, EC 3.1.2.3
   h2o + succinyl-coa => H+ + CoA + succinate  (peroxisome)
   Genes: LOC100773433 or LOC100761464

24. transport of 3,4-Dihydroxy-L-phenylalanine by LAT1 in association with 4F2hc, across the apical surface of the membranes.
   l-leucine [cytosol] + 3,4-dihydroxy-l-phenylalanine; L-Dopa [extracellular space] => 3,4-dihydroxy-l-phenylalanine; L-Dopa [cytosol] + l-leucine [extracellular space]
   Genes: Slc7a5 and Slc3a2

25. transport of Leucine by y+LAT1 or y+LAT2 with co-transporter of h in small intestine and kidney
   l-argininium(1+) [cytosol] + H+ [extracellular space] + l-leucine [extracellular space] => H+ [cytosol] + l-leucine [cytosol] + l-argininium(1+) [extracellular space]
   Genes: (Slc3a2 and Slc7a6) or (Slc3a2 and Slc7a7)

Boundary reactions, cytosol, leaves the system: 2-keto-3-deoxy-d-glycero-d-galactononic acid; phytosphingosine-1-phosphate.

Boundary reactions, extracellular space, leaves the system: fumarate.

Subsystem: EXCHANGE/DEMAND/SINK